Published model iNJ661m: Glycerophospholipid metabolism
Organism: Mycobacterium tuberculosis H37Rv
31 reactions and 20 genes.
The model file names no subsystems; reactions are grouped by the subsystem or pathway that their identifiers have in BiGG, VMH, KEGG or MetaCyc, so a group may be only a fragment of its pathway.

1. cardiolipin synthase C160 C190 tuberculosis (CLPNS160190)
   2 Phosphatidylglycerol-hexadecanoyl-methylstearoyl <=> cardiolipin-dihexadecanoyl-dimethylstearoyl + Glycerol  (cytoplasm)

2. Glycolipid 16 alpha D mannosyltransferase (G16MTM2)
   acyl-phosphatidylinositol-mannoside-tuberculosis + GDP-D-mannose => acyl-phosphatidylinositol-mannoside-di-mannose-tuberculosis + GDP + H  (cytoplasm)
   Genes: mgtA

3. Lysophospholipase L2 2 acylglycerophosphoethanolamine n C160 (LPLIPAL2E160), EC 3.1.1.5
   2-Acyl-sn-glycero-3-phosphoethanolamine-n-C160 + H2O => sn-Glycero-3-phosphoethanolamine + H + Hexadecanoate-n-C160  (cytoplasm)
   Genes: Rv0183

4. Glycerophosphodiester phosphodiesterase Glycerophosphoethanolamine (GPDDA2), EC 3.1.4.2, 3.1.4.46
   sn-Glycero-3-phosphoethanolamine + H2O => Ethanolamine + Glycerol-3-phosphate + H  (cytoplasm)
   Genes: glpQ2 or glpQ1

5. glycerol 3 phosphate acyltransferase C160 (G3PAT160), EC 2.3.1.15
   Glycerol-3-phosphate + Palmitoyl-ACP-n-C160ACP => 1-hexadecanoyl-sn-glycerol-3-phosphate + acyl-carrier-protein  (cytoplasm)
   Genes: plsB1

6. 1 hexadecanoyl sn glycerol 3 phosphate O acyltransferase n C160 (AGPAT160), EC 2.3.1.51
   1-hexadecanoyl-sn-glycerol-3-phosphate + Palmitoyl-ACP-n-C160ACP => acyl-carrier-protein + 1-2-dihexadecanoyl-sn-glycerol-3-phosphate  (cytoplasm)
   Genes: Rv2182c or plsC

7. CDP diacylglycerol synthetase n C160 (DASYN160), EC 2.7.7.41
   CTP + H + 1-2-dihexadecanoyl-sn-glycerol-3-phosphate => CDP-1-2-dihexadecanoylglycerol + Diphosphate  (cytoplasm)
   Genes: cdsA

8. CDP Diacylglycerol pyrophostatase n C160 (CDAPPA160), EC 3.6.1.26
   CDP-1-2-dihexadecanoylglycerol + H2O => CMP + 2 H + 1-2-dihexadecanoyl-sn-glycerol-3-phosphate  (cytoplasm)
   Genes: cdh

9. Phosphatidate phosphatase n C160 (PAPA160), EC 3.1.3.4
   H2O + 1-2-dihexadecanoyl-sn-glycerol-3-phosphate => 1-2-Diacyl-sn-glycerol-dihexadecanoyl-n-C160 + Phosphate  (cytoplasm)
   Genes: Rv1755c

10. diacylglycerol kinase n C160 (DAGK160), EC 2.7.1.107
   1-2-Diacyl-sn-glycerol-dihexadecanoyl-n-C160 + ATP => ADP + H + 1-2-dihexadecanoyl-sn-glycerol-3-phosphate  (cytoplasm)
   Genes: Rv0499

11. CDP diacylglycerol inositon 3 phosphatidyltransferase (CDPPT160)
   CDP-1-2-dihexadecanoylglycerol + myo-Inositol => CMP + H + phosphatidyl-1D-myo-inositol  (cytoplasm)
   Genes: pgsA1

12. Phosphatidylglycerol synthase n C160 (PGSA160), EC 2.7.8.5
   CDP-1-2-dihexadecanoylglycerol + Glycerol-3-phosphate => CMP + H + Phosphatidylglycerophosphate-dihexadecanoyl-n-C160  (cytoplasm)
   Genes: pgsA2 or pgsA3

13. phosphatidylglycerol phosphate phosphatase n C160 (PGPP160), EC 3.1.3.27
   H2O + Phosphatidylglycerophosphate-dihexadecanoyl-n-C160 => Phosphatidylglycerol-dihexadecanoyl-n-C160 + Phosphate  (cytoplasm)

14. Phosphatidylserine syntase n C160 (PSSA160), EC 2.7.8.8
   CDP-1-2-dihexadecanoylglycerol + L-Serine => CMP + H + phosphatidylserine-dihexadecanoyl-n-C160  (cytoplasm)
   Genes: pssA

15. Phosphatidylserine decarboxylase n C160 (PSD160), EC 4.1.1.65
   H + phosphatidylserine-dihexadecanoyl-n-C160 => CO2 + phosphatidylethanolamine-dihexadecanoyl-n-C160  (cytoplasm)
   Genes: psd

16. 1 hexadecanoyl sn glycerol 3 phosphate O acyltransferase (AGPAT160190)
   1-hexadecanoyl-sn-glycerol-3-phosphate + 10methyl-stearyoyl-ACP => acyl-carrier-protein + 1-2-sn-glycerol-3-phosphate  (cytoplasm)
   Genes: Rv2182c or plsC

17. CDP diacylglycerol synthetase C160 C190 (DASYN160190)
   CTP + H + 1-2-sn-glycerol-3-phosphate => cdp-diacylglycerol-C160-C190 + Diphosphate  (cytoplasm)
   Genes: cdsA

18. CDP Diacylglycerol pyrophostatase C160 C190 (CDAPPA160190)
   cdp-diacylglycerol-C160-C190 + H2O => CMP + 2 H + 1-2-sn-glycerol-3-phosphate  (cytoplasm)
   Genes: cdh

19. CDP diacylglycerol inositon 3 phosphatidyltransferase (CDPPT160190)
   cdp-diacylglycerol-C160-C190 + myo-Inositol => CMP + H + phosphatidyl-1D-myo-inositol-C160-C190  (cytoplasm)
   Genes: pgsA1

20. Phosphatidylglycerol synthase C160 C190 (PGSA160190)
   cdp-diacylglycerol-C160-C190 + Glycerol-3-phosphate => CMP + H + Phosphatidylglycerophosphate-hexadecanoyl-tuberculostearoyl-C160-C190  (cytoplasm)
   Genes: pgsA3 or pgsA2

21. glycerol 3 phosphate acyltransferase C190 (G3PAT190)
   Glycerol-3-phosphate + 10methyl-stearyoyl-ACP => 1-Acyl-sn-glycerol-3-phosphate-branched-C190 + acyl-carrier-protein  (cytoplasm)
   Genes: plsB1

22. 1 hexadecanoyl sn glycerol 3 phosphate O acyltransferase (AGPAT190)
   1-Acyl-sn-glycerol-3-phosphate-branched-C190 + 10methyl-stearyoyl-ACP => acyl-carrier-protein + 1-2-sn-glycerol-3-phosphate  (cytoplasm)
   Genes: plsC or Rv2182c

23. CDP diacylglycerol synthetase C190 C190 (DASYN190190)
   CTP + H + 1-2-sn-glycerol-3-phosphate => cdp-diacylglycerol-C190-C190 + Diphosphate  (cytoplasm)
   Genes: cdsA

24. CDP Diacylglycerol pyrophostatase C190 (CDAPPA190)
   cdp-diacylglycerol-C190-C190 + H2O => CMP + 2 H + 1-2-sn-glycerol-3-phosphate  (cytoplasm)
   Genes: cdh

25. Phosphatidylglycerol synthase C190 (PGSA190)
   cdp-diacylglycerol-C190-C190 + Glycerol-3-phosphate => CMP + H + Phosphatidylglycerophosphate-dituberculostearoyl-C190  (cytoplasm)
   Genes: pgsA3 or pgsA2

26. glycerol 3 phosphate dehydrogenase NAD (G3PD1), EC 1.1.1.8, 1.1.1.94
   Glycerol-3-phosphate + Nicotinamide-adenine-dinucleotide <=> Dihydroxyacetone-phosphate + H + Nicotinamide-adenine-dinucleotide-reduced  (cytoplasm)
   Genes: gpdA1 or glpD1 or gpdA2 or glpD2

27. 2 acyl glycerophospho ethanolamine acyltransferase n C160 (2AGPEAT160), EC 2.3.1.40
   2-Acyl-sn-glycero-3-phosphoethanolamine-n-C160 + ATP + Hexadecanoate-n-C160 => AMP + phosphatidylethanolamine-dihexadecanoyl-n-C160 + Diphosphate  (cytoplasm)

28. Lysophospholipase L2 2 acylglycerophosphoethanolamine n C180 (LPLIPAL2E180), EC 3.1.1.5
   2-Acyl-sn-glycero-3-phosphoethanolamine-n-C180 + H2O => sn-Glycero-3-phosphoethanolamine + H + octadecanoate-n-C180  (cytoplasm)
   Genes: Rv0183

29. 2 acyl glycerophospho ethanolamine acyltransferase n C180 (2AGPEAT180), EC 2.3.1.40
   2-Acyl-sn-glycero-3-phosphoethanolamine-n-C180 + ATP + octadecanoate-n-C180 => AMP + phosphatidylethanolamine-dioctadecanoyl-n-C180 + Diphosphate  (cytoplasm)

30. Phosphatidylserine syntase n C180 (PSSA180), EC 2.7.8.8
   CDP-1-2-dioctadecanoylglycerol + L-Serine => CMP + H + phosphatidylserine-dioctadecanoyl-n-C180  (cytoplasm)
   Genes: pssA

31. Phosphatidylserine decarboxylase n C180 (PSD180), EC 4.1.1.65
   H + phosphatidylserine-dioctadecanoyl-n-C180 => CO2 + phosphatidylethanolamine-dioctadecanoyl-n-C180  (cytoplasm)
   Genes: psd

Genes: Rv2182c, plsC, cdh, pgsA1, Rv0499, cdsA, mgtA, plsB1, gpdA1, glpD1, gpdA2, glpD2, glpQ2, glpQ1, Rv0183, Rv1755c, pgsA2, pgsA3, psd, pssA